Pyruvate metabolism in Staphylococcus aureus M0539
Subsystem of AGORA2 Staphylococcus aureus M0539, a genome-scale metabolic model of Staphylococcus aureus M0539, version 2.01. It holds 22 reactions and 26 genes.

1. aldehyde dehydrogenase (aminoacetaldehyde, nad[c]) (AACGLYDH), EC 1.2.1.3
   Aminoacetaldehyde + H2O + NAD+ <=> Glycine + 2 H+ + NADH  (cytosol)
   Genes: U1S_RS05100 or U1S_RS04210

2. acetoin dehydrogenase (ACTD), EC 1.1.1.5
   (R)-Acetoin + NAD+ => Diacetyl + H+ + NADH  (cytosol)
   Genes: U1S_RS08550

3. 2-Oxogluterate synthase (AKGS), EC 1.2.4.2, 1.8.1.4, 2.3.1.61
   CO2 + NADH + Succinyl-CoA => 2-Oxoglutarate + CoA + NAD+  (cytosol)
   Genes: U1S_RS10595 or U1S_RS10590

4. alcohol dehydrogenase (glycerol) (ALCD19), EC 1.1.1.1
   D-Glyceraldehyde + H+ + NADH <=> Glycerol + NAD+  (cytosol)
   Genes: U1S_RS15460 or U1S_RS08660

5. Dihydroxyacetone phosphotransferase (DHAPT), EC 2.7.1.121
   glycerone + Phosphoenolpyruvate => Dihydroxyacetone phosphate + Pyruvate  (cytosol)
   Genes: U1S_RS15685 or U1S_RS15685 or U1S_RS15680 or U1S_RS15675

6. D-Lactate Dehydrogenase (LDH_D), EC 1.1.1.28
   D-lactate + NAD+ <=> H+ + NADH + Pyruvate  (cytosol)
   Genes: U1S_RS07060 or U1S_RS07240

7. pyruvate formate lyase (PFL), EC 2.3.1.54
   CoA + Pyruvate => Acetyl-CoA + Formate  (cytosol)
   Genes: U1S_RS09040 or U1S_RS09045

8. acetaldehyde dehydrogenase (acetylating) (ACALD), EC 1.2.1.10
   Acetaldehyde + CoA + NAD+ <=> Acetyl-CoA + H+ + NADH  (cytosol)
   Genes: U1S_RS08660

9. Acetyl-CoA:carbon-dioxide ligase (ADP-forming) (ACCOACL), EC 6.4.1.2
   Acetyl-CoA + Carboxybiotin-carboxyl-carrier protein => Holocarboxylase (biotin covalent bound to Lys residue of apoC) + Malonyl-CoA  (cytosol)
   Genes: U1S_RS12230 and U1S_RS12235

10. phosphotransacetylase (PTAr), EC 2.3.1.8
   Acetyl-CoA + phosphate <=> Acetyl phosphate + CoA  (cytosol)
   Genes: U1S_RS15375

11. acetate kinase (ACKr), EC 2.7.2.1
   Acetate + ATP <=> Acetyl phosphate + ADP  (cytosol)
   Genes: U1S_RS12285

12. acylphosphatase (2) (ACYP_2), EC 3.6.1.7
   Acetyl phosphate + H2O => Acetate + H+ + phosphate  (cytosol)
   Genes: U1S_RS10550

13. pyruvate oxidase (POX), EC 1.2.2.2
   H2O + Pyruvate + Ubiquinone-8 => Acetate + CO2 + Ubiquinol-8  (cytosol)
   Genes: U1S_RS07140 or U1S_RS07140

14. pyruvate decarboxylase (PYRDC), EC 4.1.1.1
   H+ + Pyruvate => Acetaldehyde + CO2  (cytosol)
   Genes: U1S_RS08855

15. Hydroxyacylglutathione Hydrolase (GLYOX), EC 3.1.2.6
   H2O + (R)-S-lactoylglutathionate(1-) => Reduced glutathione + H+ + D-lactate  (cytosol)
   Genes: U1S_RS11520

16. D-Lactate dehydrogenase irreversible (D_LACD), EC 1.1.2.4, 1.1.2.5
   2 Ferricytochrome c + D-lactate => 2 Ferrocytochrome C + 2 H+ + Pyruvate  (cytosol)
   Genes: U1S_RS07240 or U1S_RS07060

17. D-lactate dehydrogenase (LDH_D2), EC 1.1.2.4
   D-lactate + Ubiquinone-8 => Pyruvate + Ubiquinol-8  (cytosol)
   Genes: U1S_RS07060 or U1S_RS07240

18. Lactaldehyde Dehydrogenase (LCADi), EC 1.2.1.22
   H2O + (S)-lactaldehyde + NAD+ => 2 H+ + L-lactate + NADH  (cytosol)
   Genes: U1S_RS08755

19. L-Lactate dehydrogenase, irreversible (L_LACD)
   2 Ferricytochrome c + L-lactate => 2 Ferrocytochrome C + 2 H+ + Pyruvate  (cytosol)
   Genes: U1S_RS07450 or U1S_RS09115

20. L-Lactate dehydrogenase (ubiquinone) (L_LACD2), EC 1.1.2.3
   L-lactate + Ubiquinone-8 => Pyruvate + Ubiquinol-8  (cytosol)
   Genes: U1S_RS09115 or U1S_RS07450

21. L-Lactate dehydrogenase (menaquinone) (L_LACD3), EC 1.1.2.3
   L-lactate + Menaquinone 8 => Menaquinol 8 + Pyruvate  (cytosol)
   Genes: U1S_RS07450 or U1S_RS09115

22. Malic Enzyme (NADP) (ME2), EC 1.1.1.40
   L-malate + NADP+ => CO2 + NADPH + Pyruvate  (cytosol)
   Genes: U1S_RS12240

Genes: U1S_RS05100, U1S_RS04210, U1S_RS08660, U1S_RS12230, U1S_RS12235, U1S_RS12285, U1S_RS08550, U1S_RS10550, U1S_RS10595, U1S_RS10590, U1S_RS15460, U1S_RS15685, U1S_RS15680, U1S_RS15675, U1S_RS07240, U1S_RS07060, U1S_RS11520, U1S_RS08755, U1S_RS07450, U1S_RS09115, U1S_RS12240, U1S_RS09040, U1S_RS09045, U1S_RS07140, U1S_RS15375, U1S_RS08855